One subsystem of filtered-Reactions.tbl (DriesClose/Validation-PaRMMoSaHN), a genome-scale metabolic model of an organism or community that the file does not name: 7 reactions and 3 genes.

1. pyruvate:pyruvate acetaldehydetransferase (decarboxylating), EC 2.2.1.6, 4.1.3.18
   H+ + 2 Pyruvate => CO2 + ALCTT  (cytosol)
   Genes: BCPNCO_16165 or BCPNCO_18665
   KEGG R00006; MetaNetX MNXR106335

2. 2-Acetolactate pyruvate-lyase (carboxylating), EC 2.2.1.6, 4.1.3.18
   ALCTT + TPP <=> Pyruvate + 2-Hydroxyethyl-ThPP  (cytosol)
   Genes: BCPNCO_16165 or BCPNCO_18665
   KEGG R03050; MetaNetX MNXR107912

3. pyruvate:thiamin diphosphate acetaldehydetransferase (decarboxylating), EC 2.2.1.6, 4.1.3.18
   H+ + Pyruvate + TPP => CO2 + 2-Hydroxyethyl-ThPP  (cytosol)
   Genes: BCPNCO_16165 or BCPNCO_18665 or BCPNCO_19235
   KEGG R00014; MetaNetX MNXR102428

4. (S)-2-Aceto-2-hydroxybutanoate pyruvate-lyase (carboxylating), EC 2.2.1.6, 4.1.3.18
   2-Hydroxyethyl-ThPP + 2-Oxobutyrate <=> TPP + 2-Aceto-2-hydroxybutanoate  (cytosol)
   Genes: BCPNCO_16165 or BCPNCO_18665

5. (S)-2-Acetolactate pyruvate-lyase (carboxylating), EC 2.2.1.6, 4.1.3.18
   TPP + (2S)-2-hydroxy-2-methyl-3-oxobutanoate <=> Pyruvate + 2-Hydroxyethyl-ThPP  (cytosol)
   Genes: BCPNCO_16165 or BCPNCO_18665

6. pyruvate:2-oxobutanoate acetaldehydetransferase (decarboxylating), EC 2.2.1.6, 4.1.3.18
   H+ + Pyruvate + 2-Oxobutyrate => CO2 + 2-Aceto-2-hydroxybutanoate  (cytosol)
   Genes: BCPNCO_16165 or BCPNCO_18665

7. pyruvate:pyruvate acetaldehydetransferase (decarboxylating), EC 2.2.1.6, 4.1.3.18
   H+ + 2 Pyruvate => CO2 + (2S)-2-hydroxy-2-methyl-3-oxobutanoate  (cytosol)
   Genes: BCPNCO_16165 or BCPNCO_18665

Genes: BCPNCO_16165, BCPNCO_18665, BCPNCO_19235

Subsystem: pyruvate fermentation to (S)-acetoin